Biosynthesis of unsaturated fatty acids in Corynebacterium variabile (strain DSM 44702 / JCM 12073 / NCIMB 30131)
Subsystem of Path2Models BMID000000141302, a genome-scale metabolic model of Corynebacterium variabile (strain DSM 44702 / JCM 12073 / NCIMB 30131). It holds 13 reactions and 10 genes.
The model assigns no subsystems; reactions are grouped by the KEGG pathway of their KEGG reaction, so a group may be only a fragment of its pathway. Arrows are two-way because the pipeline did not curate directions.

1. R07763, EC 1.1.1.100
   H(+) + 3-Oxostearoyl-[acp] + NADPH <-> 3-Hydroxyoctadecanoyl-[acp] + NADP(+)  (intracellular)
   Genes: CVAR_1233 or CVAR_1785 or CVAR_2643 or CVAR_2516

2. R07764, EC 4.2.1.134
   H2O + (2E)-Octadecenoyl-[acp] <-> 3-Hydroxyoctadecanoyl-[acp]  (intracellular)
   Genes: CVAR_2516

3. R07759, EC 1.1.1.-, 1.1.1.211, 1.1.1.330
   H(+) + 3-oxooctadecanoyl-CoA(4-) + NADPH <-> 3-hydroxyoctadecanoyl-CoA(4-) + NADP(+)  (intracellular)
   Genes: CVAR_1233 or CVAR_1785 or CVAR_2643

4. R07760, EC 4.2.1.-, 4.2.1.134, 4.2.1.17, 4.2.1.74
   H2O + trans-2-octadecenoyl-CoA(4-) <-> 3-hydroxyoctadecanoyl-CoA(4-)  (intracellular)

5. R07762, EC 2.3.1.179, 2.3.1.199, 2.3.1.41
   CO(2) + 3-Oxostearoyl-[acp] + holo-[acyl-carrier protein] <-> carboxyacetyl-[acyl-carrier protein] + palmitoyl-[acyl-carrier protein]  (intracellular)
   Genes: CVAR_2516

6. R07765, EC 1.3.1.93
   H(+) + NADH(2-) + (2E)-Octadecenoyl-[acp] <-> Octadecanoyl-[acyl-carrier protein] + NAD(+)  (intracellular)
   Genes: CVAR_2516

7. R07950, EC 1.3.3.6
   FAD + (6Z,9Z,12Z,15Z,18Z)-Tetracosapentaenoyl-CoA <-> FADH2 + (2E,6Z,9Z,12Z,15Z,18Z)-Tetracosahexa-2,6,9,12,15,18-enoyl-CoA  (intracellular)
   Genes: CVAR_2774

8. R07951, EC 4.2.1.-
   H2O + (2E,6Z,9Z,12Z,15Z,18Z)-Tetracosahexa-2,6,9,12,15,18-enoyl-CoA <-> (6Z,9Z,12Z,15Z,18Z)-3-Hydroxytetracosapenta-6,9,12,15,18-enoyl-CoA  (intracellular)
   Genes: CVAR_0287

9. Stearoyl-CoA hydrolase, EC 3.1.2.2, 3.1.2.20
   H2O + stearoyl-CoA(4-) <-> H(+) + CoA + stearate  (intracellular)
   Genes: CVAR_1552

10. Oleoyl-CoA hydrolase, EC 3.1.2.-, 3.1.2.2, 3.1.2.20
   H2O + oleoyl-CoA(4-) <-> H(+) + CoA + oleate  (intracellular)
   Genes: CVAR_1552

11. Palmitoyl-CoA hydrolase, EC 3.1.2.2, 3.1.2.22
   H2O + palmitoyl-CoA <-> H(+) + palmitate + CoA  (intracellular)
   Genes: CVAR_1552 or CVAR_0227 or CVAR_1053 or CVAR_2036

12. R07934, EC 1.3.3.6
   FAD + (6Z,9Z,12Z,15Z,18Z,21Z)-Tetracosahexaenoyl-CoA <-> FADH2 + (2E,6Z,9Z,12Z,15Z,18Z,21Z)-Tetracosahepta-2,6,9,12,15,18,21-enoyl- CoA  (intracellular)
   Genes: CVAR_2774

13. R07935, EC 4.2.1.-, 4.2.1.74
   H2O + (2E,6Z,9Z,12Z,15Z,18Z,21Z)-Tetracosahepta-2,6,9,12,15,18,21-enoyl- CoA <-> (6Z,9Z,12Z,15Z,18Z,21Z)-3-Hydroxytetracosahexa-6,9,12,15,18,21- enoyl-CoA  (intracellular)
   Genes: CVAR_0287